One subsystem of Model Exported from COBRA Toolbox (emilpaulitz/PCM), a genome-scale metabolic model of an organism or community that the file does not name: 15 reactions and 8 genes.

- Diphosphate, Pyrophosphate + 1-(5-Phospho-D-ribosyl)-ATP + 3.84815 prot_G00297 -> Adenosine 5-triphosphate + 6 H+, proton + 5-Phosphoribosyl 1-pyrophosphate in the chloroplast. 1-(5-phospho-D-ribosyl)-ATP:diphosphate phospho-alpha-D-ribosyl-transferase (EC 2.4.2.17), encoded by ATN13_1G18730.
- Adenosine 5-triphosphate + 6 H+, proton + 5-Phosphoribosyl 1-pyrophosphate + 3.84815 prot_G00297 -> Diphosphate, Pyrophosphate + 1-(5-Phospho-D-ribosyl)-ATP in the chloroplast. 1-(5-phospho-D-ribosyl)-ATP:diphosphate phospho-alpha-D-ribosyl-transferase (reversible) (EC 2.4.2.17), encoded by ATN13_1G18730.
- Diphosphate, Pyrophosphate + 1-(5-Phospho-D-ribosyl)-ATP + 3.81492 prot_G00266 -> Adenosine 5-triphosphate + 6 H+, proton + 5-Phosphoribosyl 1-pyrophosphate in the chloroplast. 1-(5-phospho-D-ribosyl)-ATP:diphosphate phospho-alpha-D-ribosyl-transferase (EC 2.4.2.17), encoded by ATN13_1G52520.
- Adenosine 5-triphosphate + 6 H+, proton + 5-Phosphoribosyl 1-pyrophosphate + 3.81492 prot_G00266 -> Diphosphate, Pyrophosphate + 1-(5-Phospho-D-ribosyl)-ATP in the chloroplast. 1-(5-phospho-D-ribosyl)-ATP:diphosphate phospho-alpha-D-ribosyl-transferase (reversible) (EC 2.4.2.17), encoded by ATN13_1G52520.
- H2O, water + 1-(5-Phospho-D-ribosyl)-ATP + 0.0140483 prot_G00403 -> Diphosphate, Pyrophosphate + 3 H+, proton + Phosphoribosyl-AMP in the chloroplast. Phosphoribosyl-ATP pyrophosphohydrolase (EC 3.6.1.31), encoded by ATN13_1G38610.
- alpha-Ketoglutarate, 2-Oxoglutarate + H+, proton + L-Histidinol phosphate + 0.0235844 prot_G00113 -> Glutamate + 3-(Imidazol-4-yl)-2-oxopropyl phosphate in the chloroplast. 5-Amino-2-oxopentanoate:2-oxoglutarate aminotransferase (EC 2.6.1.9), encoded by ATN13_1G64530.
- Glutamate + 3-(Imidazol-4-yl)-2-oxopropyl phosphate + 0.00324095 prot_G00113 -> alpha-Ketoglutarate, 2-Oxoglutarate + H+, proton + L-Histidinol phosphate in the chloroplast. 5-Amino-2-oxopentanoate:2-oxoglutarate aminotransferase (reversible) (EC 2.6.1.9), encoded by ATN13_1G64530.
- alpha-Ketoglutarate, 2-Oxoglutarate + H+, proton + L-Histidinol phosphate + 0.0254903 prot_G01279 -> Glutamate + 3-(Imidazol-4-yl)-2-oxopropyl phosphate in the chloroplast. 5-Amino-2-oxopentanoate:2-oxoglutarate aminotransferase (EC 2.6.1.9), encoded by ATN13_5G18640.
- Glutamate + 3-(Imidazol-4-yl)-2-oxopropyl phosphate + 0.00350287 prot_G01279 -> alpha-Ketoglutarate, 2-Oxoglutarate + H+, proton + L-Histidinol phosphate in the chloroplast. 5-Amino-2-oxopentanoate:2-oxoglutarate aminotransferase (reversible) (EC 2.6.1.9), encoded by ATN13_5G18640.
- H2O, water + L-Histidinol phosphate + 0.447201 prot_standard -> Orthophosphate + 2 H+, proton + L-histidinol in the chloroplast. L-histidinol-phosphate phosphohydrolase (EC 3.1.3.15), no gene assigned.
- H2O, water + Phosphoribosyl-AMP + 0.745932 prot_G00403 -> 5-(5-Phospho-D-ribosylaminoformimino)-1-(5-phosphoribosyl)-imidazole-4-carboxamide in the chloroplast. 1-(5-phospho-D-ribosyl)-AMP 1,6-hydrolase (EC 3.5.4.19), encoded by ATN13_1G38610.
- 5-(5-Phospho-D-ribosylaminoformimino)-1-(5-phosphoribosyl)-imidazole-4-carboxamide + 0.447201 prot_standard -> N-(5'-Phospho-D-1'-ribulosylformimino)-5-amino-1-(5''-phospho-D-ribosyl)-4-imidazolecarboxamide in the chloroplast. N-(5'-phospho-D-ribosylformimino)-5-amino-1- (5''-phospho-D-ribosyl)-4-imidazolecarboxamide ketol-isomerase; (EC 5.3.1.16), no gene assigned.
- Glutamine + N-(5'-Phospho-D-1'-ribulosylformimino)-5-amino-1-(5''-phospho-D-ribosyl)-4-imidazolecarboxamide + 1.86245 prot_G01195 -> Glutamate + 3 H+, proton + D-erythro-1-(Imidazol-4-yl)glycerol 3-phosphate + 5-amino-1-(5-phospho-D-ribosyl)imidazole-4-carboxamide in the chloroplast. 5-[(5-phospho-1-deoxy-D-ribulos-1-ylamino)methylideneamino]-1-(5-phospho-beta-D-ribosyl)imidazole-4-carboxamide D-erythro-1-(imidazol-4-yl)glycerol 3-phosphate-lyase (L-glutamine-hydrolysing; 5-amino-1-(5-phospho-beta-D-ribosyl)imidazole-4-carboxamide-forming) (EC 4.3.2.10), encoded by ATN13_4G33960.
- D-erythro-1-(Imidazol-4-yl)glycerol 3-phosphate + 0.00675806 prot_G00873 -> H2O, water + 3-(Imidazol-4-yl)-2-oxopropyl phosphate in the chloroplast. D-erythro-1-(Imidazol-4-yl)glycerol 3-phosphate hydro-lyase (EC 4.2.1.19), encoded by ATN13_3G31710.
- D-erythro-1-(Imidazol-4-yl)glycerol 3-phosphate + 0.00679944 prot_G01131 -> H2O, water + 3-(Imidazol-4-yl)-2-oxopropyl phosphate in the chloroplast. D-erythro-1-(Imidazol-4-yl)glycerol 3-phosphate hydro-lyase (EC 4.2.1.19), encoded by ATN13_4G22050.

Subsystem: MetaCyc:L-histidine biosynthesis